Pathway: Biosynthesis of cofactors - Gordonia sp. KTR9 (part 1 of 2)
KEGG pathway gor01240
Organism: Gordonia sp. KTR9 (Prokaryotes > Bacteria > Actinomycetota > Gordonia)
Projected from a reference pathway through KEGG orthologs, so not all of it need apply to this organism.
Class: Pathway map

Heme biosynthesis, bacteria, glutamyl-tRNA => coproporphyrin III => heme (module M00926, complete in this genome):
(1) L-Glutamyl-tRNA(Glu) => (S)-4-Amino-5-oxopentanoate. L-Glutamyl-tRNA(Glu) + NADPH + H+ <=> (S)-4-Amino-5-oxopentanoate + tRNA(Glu) + NADP+ (R04109, EC 1.2.1.70). Catalysed by glutamyl-tRNA reductase: KTR9_0912.
(2) (S)-4-Amino-5-oxopentanoate => 5-Aminolevulinate. 5-Aminolevulinate <=> (S)-4-Amino-5-oxopentanoate (R02272, EC 5.4.3.8). Catalysed by glutamate-1-semialdehyde 2,1-aminomutase: KTR9_0925.
(3) 5-Aminolevulinate => Porphobilinogen. 2 5-Aminolevulinate <=> Porphobilinogen + 2 H2O (R00036, EC 4.2.1.24). Catalysed by porphobilinogen synthase: KTR9_0915.
(4) Porphobilinogen => Hydroxymethylbilane. 4 Porphobilinogen + H2O <=> Hydroxymethylbilane + 4 Ammonia (R00084, EC 2.5.1.61). Catalysed by hydroxymethylbilane synthase: KTR9_0913.
(5) Hydroxymethylbilane => Uroporphyrinogen III. Hydroxymethylbilane <=> Uroporphyrinogen III + H2O (R03165, EC 4.2.1.75). Catalysed by uroporphyrinogen-III synthase: KTR9_3533; uroporphyrinogen III methyltransferase / synthase: KTR9_0914.
(6) Uroporphyrinogen III => Coproporphyrinogen III. Uroporphyrinogen III <=> Coproporphyrinogen III + 4 CO2 (R03197, EC 4.1.1.37). Catalysed by uroporphyrinogen decarboxylase: KTR9_2180.
(7) Coproporphyrinogen III => Coproporphyrin III. Coproporphyrinogen III + 3 Oxygen <=> Coproporphyrin III + 3 Hydrogen peroxide (R04178, EC 1.3.3.15). Catalysed by protoporphyrinogen/coproporphyrinogen III oxidase: KTR9_2181.
(8) Coproporphyrin III => Fe-coproporphyrin III. Fe-coproporphyrin III + 2 H+ <=> Coproporphyrin III + Fe2+ (R11329, EC 4.99.1.9). Catalysed by protoporphyrin/coproporphyrin ferrochelatase: KTR9_2327.
(9) Fe-coproporphyrin III => Heme. Fe-coproporphyrin III + 2 Hydrogen peroxide <=> Heme + 2 CO2 + 4 H2O (R11522, EC 1.3.98.5). Catalysed by hydrogen peroxide-dependent heme synthase: KTR9_2182.

Siroheme biosynthesis, glutamyl-tRNA => siroheme (module M00846, complete in this genome):
(1) L-Glutamyl-tRNA(Glu) => (S)-4-Amino-5-oxopentanoate. Reaction R04109 (KTR9_0912), as in step 1 of module M00926.
(2) (S)-4-Amino-5-oxopentanoate => 5-Aminolevulinate. Reaction R02272 (KTR9_0925), as in step 2 of module M00926.
(3) 5-Aminolevulinate => Porphobilinogen. Reaction R00036 (KTR9_0915), as in step 3 of module M00926.
(4) Porphobilinogen => Hydroxymethylbilane. Reaction R00084 (KTR9_0913), as in step 4 of module M00926.
(5) Hydroxymethylbilane => Uroporphyrinogen III. Reaction R03165 (KTR9_3533, KTR9_0914), as in step 5 of module M00926.
(6) Uroporphyrinogen III => Precorrin 2. 2 S-Adenosyl-L-methionine + Uroporphyrinogen III <=> 2 S-Adenosyl-L-homocysteine + Precorrin 2 (R03194, EC 2.1.1.107). Catalysed by uroporphyrin-III C-methyltransferase / precorrin-2 dehydrogenase / sirohydrochlorin ferrochelatase: KTR9_2067; uroporphyrinogen III methyltransferase / synthase: KTR9_0914.
(7) Precorrin 2 => Sirohydrochlorin. Precorrin 2 + NAD+ <=> Sirohydrochlorin + NADH + H+ (R03947, EC 1.3.1.76). Catalysed by uroporphyrin-III C-methyltransferase / precorrin-2 dehydrogenase / sirohydrochlorin ferrochelatase: KTR9_2067.
(8) Sirohydrochlorin => Siroheme. Siroheme + 2 H+ <=> Fe2+ + Sirohydrochlorin (R02864, EC 4.99.1.4). Catalysed by uroporphyrin-III C-methyltransferase / precorrin-2 dehydrogenase / sirohydrochlorin ferrochelatase: KTR9_2067.

Tetrahydrofolate biosynthesis, GTP => THF (module M00126, complete in this genome):
(1) GTP => Formamidopyrimidine nucleoside triphosphate. GTP + H2O <=> Formamidopyrimidine nucleoside triphosphate (R00428, EC 3.5.4.16). Catalysed by GTP cyclohydrolase IA: KTR9_3944.
(2) Formamidopyrimidine nucleoside triphosphate => 2,5-Diaminopyrimidine nucleoside triphosphate. Formamidopyrimidine nucleoside triphosphate + H2O <=> 2,5-Diaminopyrimidine nucleoside triphosphate + Formate (R05046, EC 3.5.4.16). Catalysed by GTP cyclohydrolase IA: KTR9_3944.
(3) 2,5-Diaminopyrimidine nucleoside triphosphate <=> 2,5-Diamino-6-(5'-triphosphoryl-3',4'-trihydroxy-2'-oxopentyl)-amino-4-oxopyrimidine (R05048, EC 3.5.4.16). Catalysed by GTP cyclohydrolase IA: KTR9_3944.
(4) 2,5-Diamino-6-(5'-triphosphoryl-3',4'-trihydroxy-2'-oxopentyl)-amino-4-oxopyrimidine => 7,8-Dihydroneopterin 3'-triphosphate. 7,8-Dihydroneopterin 3'-triphosphate + H2O <=> 2,5-Diamino-6-(5'-triphosphoryl-3',4'-trihydroxy-2'-oxopentyl)-amino-4-oxopyrimidine (R04639, EC 3.5.4.16). Catalysed by GTP cyclohydrolase IA: KTR9_3944.
(5) 7,8-Dihydroneopterin 3'-triphosphate => Dihydroneopterin phosphate. Reaction R04638. No gene is listed for this step.
(6) Dihydroneopterin phosphate => 7,8-Dihydroneopterin. Reaction R04621. No gene is listed for this step.
Alternative to steps 5-6: 7,8-Dihydroneopterin 3'-triphosphate => 7,8-Dihydroneopterin. 7,8-Dihydroneopterin 3'-triphosphate + 3 H2O <=> 7,8-Dihydroneopterin + 3 Orthophosphate (R04620, EC 3.1.3.1). Catalysed by alkaline phosphatase D: KTR9_0319, KTR9_1614, KTR9_2105.
(7) 7,8-Dihydroneopterin => 6-(Hydroxymethyl)-7,8-dihydropterin. 7,8-Dihydroneopterin <=> Glycolaldehyde + 6-(Hydroxymethyl)-7,8-dihydropterin (R03504, EC 4.1.2.25). Catalysed by 7,8-dihydroneopterin aldolase/epimerase/oxygenase: KTR9_3942.
(8) 6-(Hydroxymethyl)-7,8-dihydropterin => 6-Hydroxymethyl-7,8-dihydropterin diphosphate. ATP + 6-(Hydroxymethyl)-7,8-dihydropterin <=> AMP + 6-Hydroxymethyl-7,8-dihydropterin diphosphate (R03503, EC 2.7.6.3). Catalysed by 2-amino-4-hydroxy-6-hydroxymethyldihydropteridine diphosphokinase: KTR9_3941.
(9) From the product of step 7: 6-(Hydroxymethyl)-7,8-dihydropterin => Dihydropteroate. 6-(Hydroxymethyl)-7,8-dihydropterin + 4-Aminobenzoate <=> Dihydropteroate + H2O (R03066, EC 2.5.1.15). Catalysed by dihydropteroate synthase: KTR9_3943.
(10) From the product of step 8: 6-Hydroxymethyl-7,8-dihydropterin diphosphate => Dihydropteroate. 6-Hydroxymethyl-7,8-dihydropterin diphosphate + 4-Aminobenzoate <=> Diphosphate + Dihydropteroate (R03067, EC 2.5.1.15). Catalysed by dihydropteroate synthase: KTR9_3943.
(11) Dihydropteroate => Dihydrofolate. ATP + Dihydropteroate + L-Glutamate <=> ADP + Orthophosphate + Dihydrofolate (R02237, EC 6.3.2.12, 6.3.2.17). Catalysed by dihydrofolate synthase / folylpolyglutamate synthase: KTR9_1983.
(12) Dihydrofolate <=> Tetrahydrofolate. Tetrahydrofolate + NAD+ <=> Dihydrofolate + NADH + H+ (R00936, EC 1.5.1.3). Catalysed by dihydrofolate reductase: KTR9_2102. Alternatively: Tetrahydrofolate + NADP+ <=> Dihydrofolate + NADPH + H+ (R00939, EC 1.5.1.3). Catalysed by dihydrofolate reductase: KTR9_2102.

NAD biosynthesis, aspartate => quinolinate => NAD (module M00115, complete in this genome):
(1) L-Aspartate => Iminoaspartate. L-Aspartate + Oxygen <=> Iminoaspartate + Hydrogen peroxide (R00481, EC 1.4.3.16). Catalysed by L-aspartate oxidase: KTR9_4525.
(2) Iminoaspartate => Quinolinate. Quinolinate + 2 H2O + Orthophosphate <=> Iminoaspartate + Glycerone phosphate (R04292, EC 2.5.1.72). Catalysed by quinolinate synthase: KTR9_2958.
(3) Quinolinate => Nicotinate D-ribonucleotide. Nicotinate D-ribonucleotide + Diphosphate + CO2 <=> Quinolinate + 5-Phospho-alpha-D-ribose 1-diphosphate (R03348, EC 2.4.2.19). Catalysed by nicotinate-nucleotide pyrophosphorylase (carboxylating): KTR9_2957.
(4) Nicotinate D-ribonucleotide => Deamino-NAD+. ATP + Nicotinate D-ribonucleotide <=> Diphosphate + Deamino-NAD+ (R03005, EC 2.7.7.18). Catalysed by nicotinate-nucleotide adenylyltransferase: KTR9_3228.
(5) Deamino-NAD+ => NAD+. ATP + Deamino-NAD+ + Ammonia <=> AMP + Diphosphate + NAD+ (R00189, EC 6.3.1.5). Catalysed by NAD+ synthase: KTR9_3842. Alternatively: ATP + Deamino-NAD+ + L-Glutamine + H2O <=> AMP + Diphosphate + NAD+ + L-Glutamate (R00257, EC 6.3.5.1). Catalysed by NAD+ synthase (glutamine-hydrolysing): KTR9_3843.

Pyrimidine ribonucleotide biosynthesis, UMP => UDP/UTP,CDP/CTP (module M00052, complete in this genome):
(1) UMP <=> UDP. ATP + UMP <=> ADP + UDP (R00158, EC 2.7.4.22). Catalysed by uridylate kinase: KTR9_2039.
(2) UDP <=> UTP. ATP + UDP <=> ADP + UTP (R00156, EC 2.7.4.6). Catalysed by nucleoside-diphosphate kinase: KTR9_1985.
(3) UTP => CTP. ATP + UTP + Ammonia <=> ADP + Orthophosphate + CTP (R00571, EC 6.3.4.2). Catalysed by CTP synthase: KTR9_2699. Alternatively: ATP + UTP + L-Glutamine + H2O <=> ADP + Orthophosphate + CTP + L-Glutamate (R00573, EC 6.3.4.2). Catalysed by CTP synthase: KTR9_2699.
(4) CTP <=> CDP. ATP + CDP <=> ADP + CTP (R00570, EC 2.7.4.6). Catalysed by nucleoside-diphosphate kinase: KTR9_1985.

Coenzyme A biosynthesis, pantothenate => CoA (module M00120, complete in this genome):
(1) Pantothenate => D-4'-Phosphopantothenate. ATP + Pantothenate <=> ADP + D-4'-Phosphopantothenate (R03018, EC 2.7.1.33). Catalysed by type I pantothenate kinase: KTR9_1622; type III pantothenate kinase: KTR9_3933.
(2) D-4'-Phosphopantothenate => (R)-4'-Phosphopantothenoyl-L-cysteine. CTP + D-4'-Phosphopantothenate + L-Cysteine <=> CMP + Diphosphate + (R)-4'-Phosphopantothenoyl-L-cysteine (R04231, EC 6.3.2.5). Catalysed by phosphopantothenoylcysteine decarboxylase / phosphopantothenate---cysteine ligase: KTR9_2262.
(3) (R)-4'-Phosphopantothenoyl-L-cysteine => Pantetheine 4'-phosphate. (R)-4'-Phosphopantothenoyl-L-cysteine <=> Pantetheine 4'-phosphate + CO2 (R03269, EC 4.1.1.36). Catalysed by phosphopantothenoylcysteine decarboxylase / phosphopantothenate---cysteine ligase: KTR9_2262.
(4) Pantetheine 4'-phosphate => Dephospho-CoA. ATP + Pantetheine 4'-phosphate <=> Diphosphate + Dephospho-CoA (R03035, EC 2.7.7.3). Catalysed by pantetheine-phosphate adenylyltransferase: KTR9_1998.
(5) Dephospho-CoA => CoA. ATP + Dephospho-CoA <=> ADP + CoA (R00130, EC 2.7.1.24). Catalysed by dephospho-CoA kinase: KTR9_2740.

Biotin biosynthesis, pimeloyl-ACP/CoA => biotin (module M00123, complete in this genome):
(1) Pimeloyl-[acyl-carrier protein] => 8-Amino-7-oxononanoate. Pimeloyl-[acyl-carrier protein] + L-Alanine <=> 8-Amino-7-oxononanoate + Acyl-carrier protein + CO2 (R10124, EC 2.3.1.47). Catalysed by 8-amino-7-oxononanoate synthase: KTR9_2967.
(2) New starting compound: Pimeloyl-CoA => 8-Amino-7-oxononanoate. Pimeloyl-CoA + L-Alanine <=> 8-Amino-7-oxononanoate + CoA + CO2 (R03210, EC 2.3.1.47). Catalysed by 8-amino-7-oxononanoate synthase: KTR9_2967.
(3) 8-Amino-7-oxononanoate => 7,8-Diaminononanoate. S-Adenosyl-L-methionine + 8-Amino-7-oxononanoate <=> S-Adenosyl-4-methylthio-2-oxobutanoate + 7,8-Diaminononanoate (R03231, EC 2.6.1.62). Catalysed by adenosylmethionine---8-amino-7-oxononanoate aminotransferase: KTR9_2968.
(4) 7,8-Diaminononanoate => Dethiobiotin. ATP + 7,8-Diaminononanoate + CO2 <=> ADP + Orthophosphate + Dethiobiotin (R03182, EC 6.3.3.3). Catalysed by dethiobiotin synthetase: KTR9_2966.
(5) Dethiobiotin => Biotin. Dethiobiotin + Sulfur donor + 2 S-Adenosyl-L-methionine + 2 e- + 2 H+ <=> Biotin + 2 L-Methionine + 2 5'-Deoxyadenosine (R01078, EC 2.8.1.6). Catalysed by biotin synthase: KTR9_2965.

Adenine ribonucleotide biosynthesis, IMP => ADP,ATP (module M00049, complete in this genome):
(1) IMP => N6-(1,2-Dicarboxyethyl)-AMP. GTP + IMP + L-Aspartate <=> GDP + Orthophosphate + N6-(1,2-Dicarboxyethyl)-AMP (R01135, EC 6.3.4.4). Catalysed by adenylosuccinate synthase: KTR9_3980.
(2) N6-(1,2-Dicarboxyethyl)-AMP => AMP. N6-(1,2-Dicarboxyethyl)-AMP <=> Fumarate + AMP (R01083, EC 4.3.2.2). Catalysed by adenylosuccinate lyase: KTR9_0753.
(3) AMP => ADP. ATP + AMP <=> 2 ADP (R00127, EC 2.7.4.3). Catalysed by adenylate kinase: KTR9_3649.
(4) ADP => ATP. ATP + NDP <=> ADP + Nucleoside triphosphate (R00331, EC 2.7.4.6). Catalysed by nucleoside-diphosphate kinase: KTR9_1985.

Lipoic acid biosynthesis, plants and bacteria, octanoyl-ACP => dihydrolipoyl-E2/H (module M00881, complete in this genome):
(1) Octanoyl-[acp] => [Lipoyl-carrier protein E2]-N6-octanoyl-L-lysine. Octanoyl-[acp] + Lipoyl-carrier protein E2 <=> [Lipoyl-carrier protein E2]-N6-octanoyl-L-lysine + Acyl-carrier protein (R12427, EC 2.3.1.181). Catalysed by lipoyl(octanoyl) transferase: KTR9_3067.
(2) [Lipoyl-carrier protein E2]-N6-octanoyl-L-lysine => Enzyme N6-(dihydrolipoyl)lysine. [Lipoyl-carrier protein E2]-N6-octanoyl-L-lysine + [Fe-S] cluster scaffold protein carrying a [4Fe-4S]2+ cluster + 2 S-Adenosyl-L-methionine + 2 Reduced [2Fe-2S] ferredoxin + 8 H+ <=> Enzyme N6-(dihydrolipoyl)lysine + [Fe-S] cluster scaffold protein + 2 Hydrogen sulfide + 4 Fe2+ + 2 L-Methionine + 2 5'-Deoxyadenosine + 2 Oxidized [2Fe-2S] ferredoxin (R12423, EC 2.8.1.8). Catalysed by lipoyl synthase: KTR9_3068.
(3) From the substrate of step 1: Octanoyl-[acp] => [Glycine cleavage system H]-N6-octanoyl-L-lysine. Octanoyl-[acp] + Glycine cleavage system H <=> [Glycine cleavage system H]-N6-octanoyl-L-lysine + Acyl-carrier protein (R12428, EC 2.3.1.181). Catalysed by lipoyl(octanoyl) transferase: KTR9_3067.
(4) [Glycine cleavage system H]-N6-octanoyl-L-lysine => Dihydrolipoylprotein. [Glycine cleavage system H]-N6-octanoyl-L-lysine + [Fe-S] cluster scaffold protein carrying a [4Fe-4S]2+ cluster + 2 S-Adenosyl-L-methionine + 2 Reduced [2Fe-2S] ferredoxin + 8 H+ <=> Dihydrolipoylprotein + [Fe-S] cluster scaffold protein + 2 Hydrogen sulfide + 4 Fe2+ + 2 L-Methionine + 2 5'-Deoxyadenosine + 2 Oxidized [2Fe-2S] ferredoxin (R12424, EC 2.8.1.8). Catalysed by lipoyl synthase: KTR9_3068.

Cobalamin biosynthesis, aerobic, uroporphyrinogen III => precorrin 2 => cobyrinate a,c-diamide (module M00925, partly present):
(1) Uroporphyrinogen III => Precorrin 2. Reaction R03194 (KTR9_2067, KTR9_0914), as in step 6 of module M00846.
(2) Precorrin 2 => Precorrin 3A. S-Adenosyl-L-methionine + Precorrin 2 <=> S-Adenosyl-L-homocysteine + Precorrin 3A + H+ (R03948, EC 2.1.1.130). Catalysed by precorrin-2 C20-methyltransferase / precorrin-3B C17-methyltransferase: KTR9_2388.
(3) Precorrin 3A => Precorrin 3B. Precorrin 3A + Oxygen + NADH + H+ <=> Precorrin 3B + NAD+ + H2O (R05217, EC 1.14.13.83). Catalysed by precorrin-3B synthase: KTR9_2390.
(4) Precorrin 3B => Precorrin 4. S-Adenosyl-L-methionine + Precorrin 3B <=> S-Adenosyl-L-homocysteine + Precorrin 4 (R05180, EC 2.1.1.131). Catalysed by precorrin-2 C20-methyltransferase / precorrin-3B C17-methyltransferase: KTR9_2388.
(5) Precorrin 4 => Precorrin 5. S-Adenosyl-L-methionine + Precorrin 4 <=> S-Adenosyl-L-homocysteine + Precorrin 5 (R05181, EC 2.1.1.133). Catalysed by precorrin-4/cobalt-precorrin-4 C11-methyltransferase: KTR9_2386.
(6) Precorrin 5 => Precorrin 6X. Precorrin 6X + Acetate + S-Adenosyl-L-homocysteine <=> Precorrin 5 + S-Adenosyl-L-methionine + H2O (R05219, EC 2.1.1.152). Catalysed by precorrin-6A synthase: KTR9_1234.
(7) Precorrin 6X => Precorrin 6Y. Precorrin 6Y + NADP+ <=> Precorrin 6X + NADPH + H+ (R05150, EC 1.3.1.54). Catalysed by precorrin-6A/cobalt-precorrin-6A reductase: KTR9_2387.
(8) Precorrin 6Y => Precorrin 8X. 2 S-Adenosyl-L-methionine + Precorrin 6Y <=> 2 S-Adenosyl-L-homocysteine + Precorrin 8X + CO2 (R05149, EC 2.1.1.132). Catalysed by precorrin-6B C5,15-methyltransferase / cobalt-precorrin-6B C5,C15-methyltransferase: KTR9_2385.
(9) Precorrin 8X <=> Hydrogenobyrinate (R05177, EC 5.4.99.61). Catalysed by precorrin-8X/cobalt-precorrin-8 methylmutase: KTR9_2389.
(10) Hydrogenobyrinate => Hydrogenobyrinate a,c diamide. Hydrogenobyrinate + 2 L-Glutamine + 2 ATP + 2 H2O <=> Hydrogenobyrinate a,c diamide + 2 Orthophosphate + 2 L-Glutamate + 2 ADP (R05224, EC 6.3.5.9). Catalysed by cobyrinic acid a,c-diamide synthase: KTR9_2063.
(11) Hydrogenobyrinate a,c diamide => Cob(II)yrinate a,c diamide. Hydrogenobyrinate a,c diamide + Cobalt ion + ATP + H2O <=> Cob(II)yrinate a,c diamide + Orthophosphate + ADP + H+ (R05227, EC 6.6.1.2). Catalysed by cobaltochelatase CobN: KTR9_2391.

Heme biosynthesis, plants and bacteria, glutamate => heme (module M00121, partly present):
(1) L-Glutamate => L-Glutamyl-tRNA(Glu). tRNA(Glu) + L-Glutamate + ATP <=> L-Glutamyl-tRNA(Glu) + Diphosphate + AMP (R05578, EC 6.1.1.17). Catalysed by glutamyl-tRNA synthetase: KTR9_0349, KTR9_3257.
(2) L-Glutamyl-tRNA(Glu) => (S)-4-Amino-5-oxopentanoate. Reaction R04109 (KTR9_0912), as in step 1 of module M00926.
(3) (S)-4-Amino-5-oxopentanoate => 5-Aminolevulinate. Reaction R02272 (KTR9_0925), as in step 2 of module M00926.
(4) 5-Aminolevulinate => Porphobilinogen. Reaction R00036 (KTR9_0915), as in step 3 of module M00926.
(5) Porphobilinogen => Hydroxymethylbilane. Reaction R00084 (KTR9_0913), as in step 4 of module M00926.
(6) Hydroxymethylbilane => Uroporphyrinogen III. Reaction R03165 (KTR9_3533, KTR9_0914), as in step 5 of module M00926.
(7) Uroporphyrinogen III => Coproporphyrinogen III. Reaction R03197 (KTR9_2180), as in step 6 of module M00926.
(8) Coproporphyrinogen III => Protoporphyrinogen IX. Reaction R03220 or R06895. No gene is listed for this step.
(9) Protoporphyrinogen IX => Protoporphyrin. Protoporphyrinogen IX + 3 Oxygen <=> Protoporphyrin + 3 Hydrogen peroxide (R03222, EC 1.3.3.4). Catalysed by protoporphyrinogen/coproporphyrinogen III oxidase: KTR9_2181.
(10) Protoporphyrin => Heme. Protoporphyrin + Fe2+ <=> Heme + 2 H+ (R00310, EC 4.98.1.1). Catalysed by protoporphyrin/coproporphyrin ferrochelatase: KTR9_2327.

Riboflavin biosynthesis, plants and bacteria, GTP => riboflavin/FMN/FAD (module M00125, partly present):
(1) GTP => 2,5-Diamino-6-(5-phospho-D-ribosylamino)pyrimidin-4(3H)-one. GTP + 4 H2O <=> Formate + 2,5-Diamino-6-(5-phospho-D-ribosylamino)pyrimidin-4(3H)-one + 2 Orthophosphate (R00425, EC 3.5.4.25). Catalysed by 3,4-dihydroxy 2-butanone 4-phosphate synthase / GTP cyclohydrolase II: KTR9_2275, KTR9_4329.
(2) 2,5-Diamino-6-(5-phospho-D-ribosylamino)pyrimidin-4(3H)-one => 5-Amino-6-(5'-phosphoribosylamino)uracil. 2,5-Diamino-6-(5-phospho-D-ribosylamino)pyrimidin-4(3H)-one + H2O <=> 5-Amino-6-(5'-phosphoribosylamino)uracil + Ammonia (R03459, EC 3.5.4.26). Catalysed by diaminohydroxyphosphoribosylaminopyrimidine deaminase / 5-amino-6-(5-phosphoribosylamino)uracil reductase: KTR9_2273.
(3) 5-Amino-6-(5'-phosphoribosylamino)uracil => 5-Amino-6-(5'-phospho-D-ribitylamino)uracil. 5-Amino-6-(5'-phospho-D-ribitylamino)uracil + NADP+ <=> 5-Amino-6-(5'-phosphoribosylamino)uracil + NADPH + H+ (R03458, EC 1.1.1.193). Catalysed by diaminohydroxyphosphoribosylaminopyrimidine deaminase / 5-amino-6-(5-phosphoribosylamino)uracil reductase: KTR9_2273.
(4) 5-Amino-6-(5'-phospho-D-ribitylamino)uracil => 5-Amino-6-(1-D-ribitylamino)uracil. Reaction R07280. No gene is listed for this step.
(5) New starting compound: D-Ribulose 5-phosphate => L-3,4-Dihydroxybutan-2-one 4-phosphate. D-Ribulose 5-phosphate <=> L-3,4-Dihydroxybutan-2-one 4-phosphate + Formate (R07281, EC 4.1.99.12). Catalysed by 3,4-dihydroxy 2-butanone 4-phosphate synthase / GTP cyclohydrolase II: KTR9_2275, KTR9_4329.
(6) 5-Amino-6-(1-D-ribitylamino)uracil + L-3,4-Dihydroxybutan-2-one 4-phosphate => 6,7-Dimethyl-8-(D-ribityl)lumazine. 5-Amino-6-(1-D-ribitylamino)uracil + L-3,4-Dihydroxybutan-2-one 4-phosphate <=> 6,7-Dimethyl-8-(D-ribityl)lumazine + 2 H2O + Orthophosphate (R04457, EC 2.5.1.78). Catalysed by 6,7-dimethyl-8-ribityllumazine synthase: KTR9_2276.
(7) 6,7-Dimethyl-8-(D-ribityl)lumazine => Riboflavin. 2 6,7-Dimethyl-8-(D-ribityl)lumazine <=> Riboflavin + 5-Amino-6-(1-D-ribitylamino)uracil (R00066, EC 2.5.1.9). Catalysed by riboflavin synthase: KTR9_2274.
(8) Riboflavin => FMN. ATP + Riboflavin <=> ADP + FMN (R00549, EC 2.7.1.26). Catalysed by riboflavin kinase / FMN adenylyltransferase: KTR9_2085.
(9) FMN => FAD. ATP + FMN <=> Diphosphate + FAD (R00161, EC 2.7.7.2). Catalysed by riboflavin kinase / FMN adenylyltransferase: KTR9_2085.

Cobalamin biosynthesis, cobyrinate a,c-diamide => cobalamin (module M00122, partly present):
(1) Cob(II)yrinate a,c diamide => Adenosyl cobyrinate a,c diamide. 2 ATP + 2 Cob(II)yrinate a,c diamide + [Reduced NADPH---hemoprotein reductase] <=> 2 Triphosphate + 2 Adenosyl cobyrinate a,c diamide + [Oxidized NADPH---hemoprotein reductase] (R12184, EC 2.5.1.17). Catalysed by cob(I)alamin adenosyltransferase: KTR9_1870; cob(I)alamin adenosyltransferase: KTR9_2062.
(2) Adenosyl cobyrinate a,c diamide => Adenosyl cobyrinate hexaamide. Adenosyl cobyrinate a,c diamide + 4 L-Glutamine + 4 ATP + 4 H2O <=> Adenosyl cobyrinate hexaamide + 4 L-Glutamate + 4 Orthophosphate + 4 ADP (R05225, EC 6.3.5.10). Catalysed by adenosylcobyric acid synthase: KTR9_2055.
(3) Adenosyl cobyrinate hexaamide => Adenosyl cobinamide. ATP + Adenosyl cobyrinate hexaamide + (R)-1-Aminopropan-2-ol <=> ADP + Orthophosphate + Adenosyl cobinamide (R07302, EC 6.3.1.10). Catalysed by adenosylcobinamide-phosphate synthase: KTR9_3089.
(4) Adenosyl cobinamide => Adenosyl cobinamide phosphate. Reaction R05221 or R06558. No gene is listed for this step.
Alternative to steps 3-4: Adenosyl cobyrinate hexaamide => Adenosyl cobinamide phosphate. Adenosyl cobyrinate hexaamide + D-1-Aminopropan-2-ol O-phosphate + ATP <=> Adenosyl cobinamide phosphate + ADP + Orthophosphate (R06529, EC 6.3.1.10). Catalysed by adenosylcobinamide-phosphate synthase: KTR9_3089.
(5) Adenosyl cobinamide phosphate => Adenosine-GDP-cobinamide. Reaction R05222. No gene is listed for this step.
